A KEGG organism pathway
Organism: Escherichia sp. F1 (Prokaryotes > Bacteria > Enterobacteria > Escherichia)
Genes are placed on KEGG's reference pathway by orthology. The organism may not use every step.
Only part of this genome's gene assignments is listed here. (part 1 of 2)

[Reaction sequence 1]
(1) L-Glutamate => L-Glutamyl-tRNA(Glu). tRNA(Glu) + L-Glutamate + ATP <=> L-Glutamyl-tRNA(Glu) + Diphosphate + AMP (R05578, EC 6.1.1.17). Catalysed by glutamyl-tRNA synthetase: gltX (ACK8NJ_06815).
(2) L-Glutamyl-tRNA(Glu) => (S)-4-Amino-5-oxopentanoate. L-Glutamyl-tRNA(Glu) + NADPH + H+ <=> (S)-4-Amino-5-oxopentanoate + tRNA(Glu) + NADP+ (R04109, EC 1.2.1.70). Catalysed by glutamyl-tRNA reductase: hemA (ACK8NJ_13420).
(3) (S)-4-Amino-5-oxopentanoate => 5-Aminolevulinate. 5-Aminolevulinate <=> (S)-4-Amino-5-oxopentanoate (R02272, EC 5.4.3.8). Catalysed by glutamate-1-semialdehyde 2,1-aminomutase: hemL (ACK8NJ_19085).
(4) 5-Aminolevulinate => Porphobilinogen. 2 5-Aminolevulinate <=> Porphobilinogen + 2 H2O (R00036, EC 4.2.1.24). Catalysed by porphobilinogen synthase: hemB (ACK8NJ_17915).
(5) Porphobilinogen => Hydroxymethylbilane. 4 Porphobilinogen + H2O <=> Hydroxymethylbilane + 4 Ammonia (R00084, EC 2.5.1.61). Catalysed by hydroxymethylbilane synthase: hemC (ACK8NJ_23270).
(6) Hydroxymethylbilane => Uroporphyrinogen III. Hydroxymethylbilane <=> Uroporphyrinogen III + H2O (R03165, EC 4.2.1.75). Catalysed by uroporphyrinogen-III synthase: hemD (ACK8NJ_23275).
(7) Uroporphyrinogen III => Coproporphyrinogen III. Uroporphyrinogen III <=> Coproporphyrinogen III + 4 CO2 (R03197, EC 4.1.1.37). Catalysed by uroporphyrinogen decarboxylase: hemE (ACK8NJ_22320).
(8) Coproporphyrinogen III => Protoporphyrinogen IX. Coproporphyrinogen III + Oxygen <=> Protoporphyrinogen IX + 2 CO2 + 2 H2O (R03220, EC 1.3.3.3). Catalysed by coproporphyrinogen III oxidase: hemF (ACK8NJ_06630). Alternatively: Coproporphyrinogen III + 2 S-Adenosyl-L-methionine <=> Protoporphyrinogen IX + 2 CO2 + 2 L-Methionine + 2 5'-Deoxyadenosine (R06895, EC 1.3.98.3). Catalysed by oxygen-independent coproporphyrinogen III oxidase: hemN (ACK8NJ_22960).
(9) Protoporphyrinogen IX => Protoporphyrin. Protoporphyrinogen IX + 3 Quinone <=> Protoporphyrin + 3 Hydroquinone (R09489, EC 1.3.5.3). Catalysed by menaquinone-dependent protoporphyrinogen oxidase: hemG (ACK8NJ_23045).
(10) Protoporphyrin => Heme. Protoporphyrin + Fe2+ <=> Heme + 2 H+ (R00310, EC 4.98.1.1). Catalysed by protoporphyrin/coproporphyrin ferrochelatase: hemH (ACK8NJ_17375).

[Reaction sequence 2]
(1) Chorismate <=> Isochorismate (R01717, EC 5.4.4.2). Catalysed by menaquinone-specific isochorismate synthase: menF (ACK8NJ_07680).
(2) Isochorismate => 2-Succinyl-5-enolpyruvyl-6-hydroxy-3-cyclohexene-1-carboxylate. Isochorismate + 2-Oxoglutarate <=> 2-Succinyl-5-enolpyruvyl-6-hydroxy-3-cyclohexene-1-carboxylate + CO2 (R08165, EC 2.2.1.9). Catalysed by 2-succinyl-5-enolpyruvyl-6-hydroxy-3-cyclohexene-1-carboxylate synthase: menD (ACK8NJ_07685).
(3) 2-Succinyl-5-enolpyruvyl-6-hydroxy-3-cyclohexene-1-carboxylate => (1R,6R)-6-Hydroxy-2-succinylcyclohexa-2,4-diene-1-carboxylate. 2-Succinyl-5-enolpyruvyl-6-hydroxy-3-cyclohexene-1-carboxylate <=> (1R,6R)-6-Hydroxy-2-succinylcyclohexa-2,4-diene-1-carboxylate + Pyruvate (R08166, EC 4.2.99.20). Catalysed by 2-succinyl-6-hydroxy-2,4-cyclohexadiene-1-carboxylate synthase: menH (ACK8NJ_07690).
(4) (1R,6R)-6-Hydroxy-2-succinylcyclohexa-2,4-diene-1-carboxylate => 2-Succinylbenzoate. 2-Succinylbenzoate + H2O <=> (1R,6R)-6-Hydroxy-2-succinylcyclohexa-2,4-diene-1-carboxylate (R04031, EC 4.2.1.113). Catalysed by o-succinylbenzoate synthase: menC (ACK8NJ_07700).
(5) 2-Succinylbenzoate => 2-Succinylbenzoyl-CoA. ATP + 2-Succinylbenzoate + CoA <=> AMP + Diphosphate + 2-Succinylbenzoyl-CoA (R04030, EC 6.2.1.26). Catalysed by o-succinylbenzoate---CoA ligase: menE (ACK8NJ_07705).
(6) 2-Succinylbenzoyl-CoA => 1,4-Dihydroxy-2-naphthoyl-CoA. 2-Succinylbenzoyl-CoA <=> 1,4-Dihydroxy-2-naphthoyl-CoA + H2O (R07263, EC 4.1.3.36). Catalysed by naphthoate synthase: menB (ACK8NJ_07695).
(7) 1,4-Dihydroxy-2-naphthoyl-CoA => 1,4-Dihydroxy-2-naphthoate. 1,4-Dihydroxy-2-naphthoyl-CoA + H2O <=> 1,4-Dihydroxy-2-naphthoate + CoA (R07262, EC 3.1.2.28). Catalysed by 1,4-dihydroxy-2-naphthoyl-CoA hydrolase: menI (ACK8NJ_10800).
(8) 1,4-Dihydroxy-2-naphthoate + all-trans-Polyprenyl diphosphate => Demethylmenaquinol. all-trans-Polyprenyl diphosphate + 1,4-Dihydroxy-2-naphthoate <=> Demethylmenaquinol + Diphosphate + CO2 (R10757, EC 2.5.1.74). Catalysed by 1,4-dihydroxy-2-naphthoate polyprenyltransferase: menA (ACK8NJ_22645).
(9) Demethylmenaquinol => Menaquinol. Demethylmenaquinol + S-Adenosyl-L-methionine <=> Menaquinol + S-Adenosyl-L-homocysteine (R09736, EC 2.1.1.163). Catalysed by demethylmenaquinone methyltransferase / 2-methoxy-6-polyprenyl-1,4-benzoquinol methylase: ubiE (ACK8NJ_23120).

[Reaction sequence 3]
(1) Chorismate <=> 4-Hydroxybenzoate. 4-Hydroxybenzoate + Pyruvate <=> Chorismate (R01302, EC 4.1.3.40). Catalysed by chorismate lyase: ubiC (ACK8NJ_22075).
(2) 4-Hydroxybenzoate + all-trans-Polyprenyl diphosphate => 4-Hydroxy-3-polyprenylbenzoate. all-trans-Polyprenyl diphosphate + 4-Hydroxybenzoate <=> 4-Hydroxy-3-polyprenylbenzoate + Diphosphate (R05000, EC 2.5.1.39). Catalysed by 4-hydroxybenzoate polyprenyltransferase: ubiA (ACK8NJ_22070).
(3) 4-Hydroxy-3-polyprenylbenzoate => 2-Polyprenylphenol. 2-Polyprenylphenol + CO2 <=> 4-Hydroxy-3-polyprenylbenzoate (R04985, EC 4.1.1.98). Catalysed by 4-hydroxy-3-polyprenylbenzoate decarboxylase: ubiD (ACK8NJ_23080); flavin prenyltransferase: ubiX (ACK8NJ_07470).
(4) 2-Polyprenylphenol => 2-Polyprenyl-6-hydroxyphenol. 2-Polyprenylphenol + NADPH + H+ + Oxygen <=> 2-Polyprenyl-6-hydroxyphenol + NADP+ + H2O (R08768, EC 1.14.13.240). Catalysed by 2-polyprenylphenol 6-hydroxylase: ubiI (ACK8NJ_04380).
(5) 2-Polyprenyl-6-hydroxyphenol => 2-Polyprenyl-6-methoxyphenol. 2-Polyprenyl-6-hydroxyphenol + S-Adenosyl-L-methionine <=> 2-Polyprenyl-6-methoxyphenol + S-Adenosyl-L-homocysteine (R08769, EC 2.1.1.222). Catalysed by 2-polyprenyl-6-hydroxyphenyl methylase / 3-demethylubiquinone-9 3-methyltransferase: ubiG (ACK8NJ_07865).
(6) 2-Polyprenyl-6-methoxyphenol => 2-Methoxy-6-all-trans-polyprenyl-1,4-benzoquinol. 2-Polyprenyl-6-methoxyphenol + Oxygen <=> 2-Methoxy-6-all-trans-polyprenyl-1,4-benzoquinol + H2O (R12658, EC 1.14.13.-). Catalysed by 2-octaprenyl-6-methoxyphenol hydroxylase: ubiH (ACK8NJ_04375).
(7) 2-Methoxy-6-all-trans-polyprenyl-1,4-benzoquinol => 5-Methoxy-2-methyl-3-(all-trans-polyprenyl)benzene-1,4-diol. S-Adenosyl-L-methionine + 2-Methoxy-6-all-trans-polyprenyl-1,4-benzoquinol <=> S-Adenosyl-L-homocysteine + 5-Methoxy-2-methyl-3-(all-trans-polyprenyl)benzene-1,4-diol (R09737, EC 2.1.1.201). Catalysed by demethylmenaquinone methyltransferase / 2-methoxy-6-polyprenyl-1,4-benzoquinol methylase: ubiE.
(8) 5-Methoxy-2-methyl-3-(all-trans-polyprenyl)benzene-1,4-diol => 3-Demethylubiquinol. 5-Methoxy-2-methyl-3-(all-trans-polyprenyl)benzene-1,4-diol + Reduced acceptor + Oxygen <=> 3-Demethylubiquinol + Acceptor + H2O (R12067, EC 1.14.99.60). Catalysed by 3-demethoxyubiquinol 3-hydroxylase: ubiF (ACK8NJ_16590).
(9) 3-Demethylubiquinol => Ubiquinol. S-Adenosyl-L-methionine + 3-Demethylubiquinol <=> S-Adenosyl-L-homocysteine + Ubiquinol (R12657, EC 2.1.1.64). Catalysed by 2-polyprenyl-6-hydroxyphenyl methylase / 3-demethylubiquinone-9 3-methyltransferase: ubiG.

[Reaction sequence 4 (genes listed for only part of it)]
(1) Malonyl-[acyl-carrier protein] => Malonyl-[acp] methyl ester. S-Adenosyl-L-methionine + Malonyl-[acyl-carrier protein] <=> S-Adenosyl-L-homocysteine + Malonyl-[acp] methyl ester (R09543, EC 2.1.1.197). Catalysed by malonyl-CoA O-methyltransferase: bioC (ACK8NJ_16015).
(2) Malonyl-[acp] methyl ester => 3-Ketoglutaryl-[acp] methyl ester. Malonyl-[acp] methyl ester + Malonyl-[acyl-carrier protein] <=> 3-Ketoglutaryl-[acp] methyl ester + CO2 + Acyl-carrier protein (R10115, EC 2.3.1.179, 2.3.1.41). Catalysed by 3-oxoacyl-[acyl-carrier-protein] synthase I: fabB (ACK8NJ_07150); 3-oxoacyl-[acyl-carrier-protein] synthase II: fabF (ACK8NJ_14265).
(3) 3-Ketoglutaryl-[acp] methyl ester => 3-Hydroxyglutaryl-[acp] methyl ester. Reaction R10116.
(4) 3-Hydroxyglutaryl-[acp] methyl ester => Enoylglutaryl-[acp] methyl ester. 3-Hydroxyglutaryl-[acp] methyl ester <=> Enoylglutaryl-[acp] methyl ester + H2O (R10117, EC 4.2.1.59). Catalysed by 3-hydroxyacyl-[acyl-carrier-protein] dehydratase: fabZ (ACK8NJ_18955).
(5) Enoylglutaryl-[acp] methyl ester => Glutaryl-[acp] methyl ester. Enoylglutaryl-[acp] methyl ester + NADPH + H+ <=> Glutaryl-[acp] methyl ester + NADP+ (R10118, EC 1.3.1.10). Catalysed by enoyl-[acyl-carrier protein] reductase I: fabI (ACK8NJ_12965).
(6) Glutaryl-[acp] methyl ester => 3-Ketopimeloyl-[acp] methyl ester. Glutaryl-[acp] methyl ester + Malonyl-[acyl-carrier protein] <=> 3-Ketopimeloyl-[acp] methyl ester + CO2 + Acyl-carrier protein (R10119, EC 2.3.1.179, 2.3.1.41). Catalysed by 3-oxoacyl-[acyl-carrier-protein] synthase I: fabB; 3-oxoacyl-[acyl-carrier-protein] synthase II: fabF.
(7) 3-Ketopimeloyl-[acp] methyl ester => 3-Hydroxypimeloyl-[acp] methyl ester. Reaction R10120.
(8) 3-Hydroxypimeloyl-[acp] methyl ester => Enoylpimeloyl-[acp] methyl ester. 3-Hydroxypimeloyl-[acp] methyl ester <=> Enoylpimeloyl-[acp] methyl ester + H2O (R10121, EC 4.2.1.59). Catalysed by 3-hydroxyacyl-[acyl-carrier-protein] dehydratase: fabZ.
(9) Enoylpimeloyl-[acp] methyl ester => Pimeloyl-[acyl-carrier protein] methyl ester. Enoylpimeloyl-[acp] methyl ester + NADPH + H+ <=> Pimeloyl-[acyl-carrier protein] methyl ester + NADP+ (R10122, EC 1.3.1.10). Catalysed by enoyl-[acyl-carrier protein] reductase I: fabI.
(10) Pimeloyl-[acyl-carrier protein] methyl ester => Pimeloyl-[acyl-carrier protein]. Pimeloyl-[acyl-carrier protein] methyl ester + H2O <=> Pimeloyl-[acyl-carrier protein] + Methanol (R09725, EC 3.1.1.85). Catalysed by pimeloyl-[acyl-carrier protein] methyl ester esterase: bioH (ACK8NJ_01600).

[Reaction sequence 5]
(1) L-Glutamyl-tRNA(Glu) => (S)-4-Amino-5-oxopentanoate. Reaction R04109 (hemA), as in step 2 of reaction sequence 1.
(2) (S)-4-Amino-5-oxopentanoate => 5-Aminolevulinate. Reaction R02272 (hemL), as in step 3 of reaction sequence 1.
(3) 5-Aminolevulinate => Porphobilinogen. Reaction R00036 (hemB), as in step 4 of reaction sequence 1.
(4) Porphobilinogen => Hydroxymethylbilane. Reaction R00084 (hemC), as in step 5 of reaction sequence 1.
(5) Hydroxymethylbilane => Uroporphyrinogen III. Reaction R03165 (hemD), as in step 6 of reaction sequence 1.
(6) Uroporphyrinogen III => Precorrin 2. 2 S-Adenosyl-L-methionine + Uroporphyrinogen III <=> 2 S-Adenosyl-L-homocysteine + Precorrin 2 (R03194, EC 2.1.1.107). Catalysed by uroporphyrin-III C-methyltransferase / precorrin-2 dehydrogenase / sirohydrochlorin ferrochelatase: cysG (ACK8NJ_01790); uroporphyrin-III C-methyltransferase: hemX (ACK8NJ_23280).
(7) Precorrin 2 => Sirohydrochlorin. Precorrin 2 + NAD+ <=> Sirohydrochlorin + NADH + H+ (R03947, EC 1.3.1.76). Catalysed by uroporphyrin-III C-methyltransferase / precorrin-2 dehydrogenase / sirohydrochlorin ferrochelatase: cysG.
(8) Sirohydrochlorin => Siroheme. Siroheme + 2 H+ <=> Fe2+ + Sirohydrochlorin (R02864, EC 4.99.1.4). Catalysed by uroporphyrin-III C-methyltransferase / precorrin-2 dehydrogenase / sirohydrochlorin ferrochelatase: cysG.

[Reaction sequence 6 (genes listed for only part of it)]
(1) GTP => 2,5-Diamino-6-(5-phospho-D-ribosylamino)pyrimidin-4(3H)-one. GTP + 4 H2O <=> Formate + 2,5-Diamino-6-(5-phospho-D-ribosylamino)pyrimidin-4(3H)-one + 2 Orthophosphate (R00425, EC 3.5.4.25). Catalysed by GTP cyclohydrolase II: ribA (ACK8NJ_13035).
(2) 2,5-Diamino-6-(5-phospho-D-ribosylamino)pyrimidin-4(3H)-one => 5-Amino-6-(5'-phosphoribosylamino)uracil. 2,5-Diamino-6-(5-phospho-D-ribosylamino)pyrimidin-4(3H)-one + H2O <=> 5-Amino-6-(5'-phosphoribosylamino)uracil + Ammonia (R03459, EC 3.5.4.26). Catalysed by diaminohydroxyphosphoribosylaminopyrimidine deaminase / 5-amino-6-(5-phosphoribosylamino)uracil reductase: ribD (ACK8NJ_17685).
(3) 5-Amino-6-(5'-phosphoribosylamino)uracil => 5-Amino-6-(5'-phospho-D-ribitylamino)uracil. 5-Amino-6-(5'-phospho-D-ribitylamino)uracil + NADP+ <=> 5-Amino-6-(5'-phosphoribosylamino)uracil + NADPH + H+ (R03458, EC 1.1.1.193). Catalysed by diaminohydroxyphosphoribosylaminopyrimidine deaminase / 5-amino-6-(5-phosphoribosylamino)uracil reductase: ribD.
(4) 5-Amino-6-(5'-phospho-D-ribitylamino)uracil => 5-Amino-6-(1-D-ribitylamino)uracil. 5-Amino-6-(5'-phospho-D-ribitylamino)uracil + H2O <=> 5-Amino-6-(1-D-ribitylamino)uracil + Orthophosphate (R07280, EC 3.1.3.104). Catalysed by FMN hydrolase / 5-amino-6-(5-phospho-D-ribitylamino)uracil phosphatase: yigB (ACK8NJ_23230).
(5) New starting compound: D-Ribulose 5-phosphate => L-3,4-Dihydroxybutan-2-one 4-phosphate. D-Ribulose 5-phosphate <=> L-3,4-Dihydroxybutan-2-one 4-phosphate + Formate (R07281, EC 4.1.99.12). Catalysed by 3,4-dihydroxy 2-butanone 4-phosphate synthase: ribB (ACK8NJ_03340).
(6) 5-Amino-6-(1-D-ribitylamino)uracil + L-3,4-Dihydroxybutan-2-one 4-phosphate => 6,7-Dimethyl-8-(D-ribityl)lumazine. 5-Amino-6-(1-D-ribitylamino)uracil + L-3,4-Dihydroxybutan-2-one 4-phosphate <=> 6,7-Dimethyl-8-(D-ribityl)lumazine + 2 H2O + Orthophosphate (R04457, EC 2.5.1.78). Catalysed by 6,7-dimethyl-8-ribityllumazine synthase: ribE (ACK8NJ_17680).
(7) 6,7-Dimethyl-8-(D-ribityl)lumazine => Riboflavin. 2 6,7-Dimethyl-8-(D-ribityl)lumazine <=> Riboflavin + 5-Amino-6-(1-D-ribitylamino)uracil (R00066, EC 2.5.1.9). Catalysed by riboflavin synthase: ribE (ACK8NJ_10925).
(8) Riboflavin => FMN. Reaction R00549.
(9) FMN => FAD. Reaction R00161.

[Reaction sequence 7 (genes listed for only part of it)]
(1) Sulfur-carrier protein => Adenylyl-[sulfur-carrier protein]. Sulfur-carrier protein + ATP <=> Adenylyl-[sulfur-carrier protein] + Diphosphate (R07459, EC 2.7.7.73). Catalysed by sulfur carrier protein ThiS adenylyltransferase: thiF (ACK8NJ_22345).
(2) Adenylyl-[sulfur-carrier protein] => Thiocarboxy-[sulfur-carrier protein]. Reaction R07461.
(3) New starting compound: L-Tyrosine => Iminoglycine. L-Tyrosine + S-Adenosyl-L-methionine + Reduced acceptor <=> Iminoglycine + 4-Cresol + 5'-Deoxyadenosine + L-Methionine + Acceptor (R10246, EC 4.1.99.19). Catalysed by 2-iminoacetate synthase: thiH (ACK8NJ_22360).
(4) 1-Deoxy-D-xylulose 5-phosphate + Iminoglycine + Thiocarboxy-[sulfur-carrier protein] => 2-[(2R,5Z)-2-Carboxy-4-methylthiazol-5(2H)-ylidene]ethyl phosphate. 1-Deoxy-D-xylulose 5-phosphate + Iminoglycine + Thiocarboxy-[sulfur-carrier protein] <=> 2-[(2R,5Z)-2-Carboxy-4-methylthiazol-5(2H)-ylidene]ethyl phosphate + Sulfur-carrier protein + 2 H2O (R10247, EC 2.8.1.10). Catalysed by thiazole synthase: thiG (ACK8NJ_22355).
(5) 2-[(2R,5Z)-2-Carboxy-4-methylthiazol-5(2H)-ylidene]ethyl phosphate => 2-(2-Carboxy-4-methylthiazol-5-yl)ethyl phosphate. Reaction R09977.
(6) New starting compound: Aminoimidazole ribotide => 4-Amino-2-methyl-5-(phosphooxymethyl)pyrimidine. Aminoimidazole ribotide + S-Adenosyl-L-methionine <=> 4-Amino-2-methyl-5-(phosphooxymethyl)pyrimidine + 5'-Deoxyadenosine + L-Methionine + Formate + CO (R03472, EC 4.1.99.17). Catalysed by phosphomethylpyrimidine synthase: thiC (ACK8NJ_22335).
(7) 4-Amino-2-methyl-5-(phosphooxymethyl)pyrimidine => 4-Amino-5-hydroxymethyl-2-methylpyrimidine diphosphate. ATP + 4-Amino-2-methyl-5-(phosphooxymethyl)pyrimidine <=> ADP + 4-Amino-5-hydroxymethyl-2-methylpyrimidine diphosphate (R04509, EC 2.7.4.7). Catalysed by hydroxymethylpyrimidine/phosphomethylpyrimidine kinase: thiD (ACK8NJ_08770).
(8) 4-Amino-5-hydroxymethyl-2-methylpyrimidine diphosphate + 2-(2-Carboxy-4-methylthiazol-5-yl)ethyl phosphate => Thiamin monophosphate. 4-Amino-5-hydroxymethyl-2-methylpyrimidine diphosphate + 2-(2-Carboxy-4-methylthiazol-5-yl)ethyl phosphate <=> Thiamin monophosphate + Diphosphate + CO2 (R10712, EC 2.5.1.3). Catalysed by thiamine-phosphate pyrophosphorylase: thiE (ACK8NJ_22340).
(9) Thiamin monophosphate => Thiamin diphosphate. ATP + Thiamin monophosphate <=> ADP + Thiamin diphosphate (R00617, EC 2.7.4.16). Catalysed by thiamine-monophosphate kinase: thiL (ACK8NJ_17670).

[Reaction sequence 8]
(1) D-Erythrose 4-phosphate <=> 4-Phospho-D-erythronate. D-Erythrose 4-phosphate + NAD+ + H2O <=> 4-Phospho-D-erythronate + NADH + H+ (R01825, EC 1.2.1.72). Catalysed by D-erythrose 4-phosphate dehydrogenase: epd (ACK8NJ_04275).
(2) 4-Phospho-D-erythronate <=> 2-Oxo-3-hydroxy-4-phosphobutanoate. 4-Phospho-D-erythronate + NAD+ <=> 2-Oxo-3-hydroxy-4-phosphobutanoate + NADH + H+ (R04210, EC 1.1.1.290). Catalysed by erythronate-4-phosphate dehydrogenase: pdxB (ACK8NJ_07425).
(3) 2-Oxo-3-hydroxy-4-phosphobutanoate <=> O-Phospho-4-hydroxy-L-threonine. O-Phospho-4-hydroxy-L-threonine + 2-Oxoglutarate <=> 2-Oxo-3-hydroxy-4-phosphobutanoate + L-Glutamate (R05085, EC 2.6.1.52). Catalysed by phosphoserine aminotransferase: serC (ACK8NJ_15340).
(4) O-Phospho-4-hydroxy-L-threonine => 2-Amino-3-oxo-4-phosphonooxybutyrate. O-Phospho-4-hydroxy-L-threonine + NAD+ <=> 2-Amino-3-oxo-4-phosphonooxybutyrate + NADH + H+ (R05681, EC 1.1.1.262). Catalysed by 4-hydroxythreonine-4-phosphate dehydrogenase: pdxA (ACK8NJ_19590).
(5) 2-Amino-3-oxo-4-phosphonooxybutyrate => 3-Amino-2-oxopropyl phosphate. 2-Amino-3-oxo-4-phosphonooxybutyrate <=> 3-Amino-2-oxopropyl phosphate + CO2 (R07406, EC 1.1.1.262). Catalysed by 4-hydroxythreonine-4-phosphate dehydrogenase: pdxA.
(6) 3-Amino-2-oxopropyl phosphate => Pyridoxine phosphate. 3-Amino-2-oxopropyl phosphate + 1-Deoxy-D-xylulose 5-phosphate <=> Pyridoxine phosphate + Orthophosphate + 2 H2O (R05838, EC 2.6.99.2). Catalysed by pyridoxine 5-phosphate synthase: pdxJ (ACK8NJ_05990).
(7) Pyridoxine phosphate => Pyridoxal phosphate. Pyridoxine phosphate + Oxygen <=> Hydrogen peroxide + Pyridoxal phosphate (R00278, EC 1.4.3.5). Catalysed by pyridoxamine 5'-phosphate oxidase: pdxH (ACK8NJ_11050).

[Reaction sequence 9]
(1) L-Glutamine => Carbamoyl phosphate. 2 ATP + L-Glutamine + HCO3- + H2O <=> 2 ADP + Orthophosphate + L-Glutamate + Carbamoyl phosphate (R00575, EC 6.3.5.5). Catalysed by carbamoyl-phosphate synthase large subunit: carB (ACK8NJ_19700); carbamoyl-phosphate synthase small subunit: carA (ACK8NJ_19705).
(2) Carbamoyl phosphate => N-Carbamoyl-L-aspartate. Carbamoyl phosphate + L-Aspartate <=> Orthophosphate + N-Carbamoyl-L-aspartate (R01397, EC 2.1.3.2). Catalysed by aspartate carbamoyltransferase catalytic subunit: pyrB (ACK8NJ_20585); aspartate carbamoyltransferase regulatory subunit: pyrI (ACK8NJ_20590).
(3) N-Carbamoyl-L-aspartate => (S)-Dihydroorotate. (S)-Dihydroorotate + H2O <=> N-Carbamoyl-L-aspartate (R01993, EC 3.5.2.3). Catalysed by dihydroorotase: pyrC (ACK8NJ_14425).
(4) (S)-Dihydroorotate => Orotate. (S)-Dihydroorotate + Quinone <=> Orotate + Hydroquinone (R01868, EC 1.3.5.2). Catalysed by dihydroorotate dehydrogenase: pyrD (ACK8NJ_15180).
(5) Orotate + 5-Phospho-alpha-D-ribose 1-diphosphate => Orotidine 5'-phosphate. Orotidine 5'-phosphate + Diphosphate <=> Orotate + 5-Phospho-alpha-D-ribose 1-diphosphate (R01870, EC 2.4.2.10). Catalysed by orotate phosphoribosyltransferase: pyrE (ACK8NJ_00375).
(6) Orotidine 5'-phosphate => UMP. Orotidine 5'-phosphate <=> UMP + CO2 (R00965, EC 4.1.1.23). Catalysed by orotidine-5'-phosphate decarboxylase: pyrF (ACK8NJ_13015).

[Reaction sequence 10]
(1) UMP <=> UDP. ATP + UMP <=> ADP + UDP (R00158, EC 2.7.4.22). Catalysed by uridylate kinase: pyrH (ACK8NJ_19000).
(2) UDP <=> UTP. ATP + UDP <=> ADP + UTP (R00156, EC 2.7.4.6). Catalysed by nucleoside-diphosphate kinase: ndk (ACK8NJ_06230).
(3) UTP => CTP. ATP + UTP + Ammonia <=> ADP + Orthophosphate + CTP (R00571, EC 6.3.4.2). Catalysed by CTP synthase: pyrG (ACK8NJ_05090). Alternatively: ATP + UTP + L-Glutamine + H2O <=> ADP + Orthophosphate + CTP + L-Glutamate (R00573, EC 6.3.4.2). Catalysed by CTP synthase: pyrG.
(4) CTP <=> CDP. ATP + CDP <=> ADP + CTP (R00570, EC 2.7.4.6). Catalysed by nucleoside-diphosphate kinase: ndk.

[Reaction sequence 11]
(1) L-Aspartate => Iminoaspartate. L-Aspartate + Oxygen <=> Iminoaspartate + Hydrogen peroxide (R00481, EC 1.4.3.16). Catalysed by L-aspartate oxidase: nadB (ACK8NJ_05935).
(2) Iminoaspartate => Quinolinate. Quinolinate + 2 H2O + Orthophosphate <=> Iminoaspartate + Glycerone phosphate (R04292, EC 2.5.1.72). Catalysed by quinolinate synthase: nadA (ACK8NJ_16150).
(3) Quinolinate => Nicotinate D-ribonucleotide. Nicotinate D-ribonucleotide + Diphosphate + CO2 <=> Quinolinate + 5-Phospho-alpha-D-ribose 1-diphosphate (R03348, EC 2.4.2.19). Catalysed by nicotinate-nucleotide pyrophosphorylase (carboxylating): nadC (ACK8NJ_19310).

This pathway is Biosynthesis of cofactors - Escherichia sp. F1.
KEGG pathway esf01240
Class: Pathway map
